A KEGG organism pathway
Organism: Pseudoalteromonas sp. LC2018020214 (Prokaryotes > Bacteria > other Gammaproteobacteria > Pseudoalteromonas)
The steps and any description are KEGG's general ones. This genome's genes are matched to them by orthology.

Reactions:
- Phosphatidylcholine <=> Arachidonate. Phosphatidylcholine + H2O <=> 1-Acyl-sn-glycero-3-phosphocholine + Arachidonate (R01317, EC 3.1.1.4). Catalysed by phospholipase A1/A2: JG479_00840.
- Leukotriene A4 => Leukotriene B4. Leukotriene A4 + H2O <=> Leukotriene B4 (R03057, EC 3.3.2.6). Catalysed by leukotriene-A4 hydrolase: JG479_00585.

Name of this pathway: Arachidonic acid metabolism - Pseudoalteromonas sp. LC2018020214
KEGG pathway pslc00590
Class: Metabolism > Lipid metabolism
